# Cardiolipin Biosynthesis CL(10:0/11:0/i-24:0/a-25:0) (SMP0176429, PW178121)

Organism: Homo sapiens
Category: Metabolic

## Summary
Cardiolipin (CL) is an important component of the inner mitochondrial membrane where it constitutes about 20% of the total lipid composition. It is essential for the optimal function of numerous enzymes that are involved in mitochondrial energy metabolism (Wikipedia). Cardiolipin biosynthesis occurs mainly in the mitochondria, but there also exists an alternative synthesis route for CDP-diacylglycerol that takes place in the endoplasmic reticulum. This second route may supplement this pathway. All membrane-localized enzymes are coloured dark green in the image. First, dihydroxyacetone phosphate (or glycerone phosphate) from glycolysis is used by the cytosolic enzyme glycerol-3-phosphate dehydrogenase [NAD(+)] to synthesize sn-glycerol 3-phosphate. Second, the mitochondrial outer membrane enzyme glycerol-3-phosphate acyltransferase esterifies an acyl-group to the sn-1 position of sn-glycerol 3-phosphate to form 1-acyl-sn-glycerol 3-phosphate (lysophosphatidic acid or LPA). Third, the enzyme 1-acyl-sn-glycerol-3-phosphate acyltransferase converts LPA into phosphatidic acid (PA or 1,2-diacyl-sn-glycerol 3-phosphate) by esterifying an acyl-group to the sn-2 position of the glycerol backbone. PA is then transferred to the inner mitochondrial membrane to continue cardiolipin synthesis. Fourth, magnesium-dependent phosphatidate cytidylyltransferase catalyzes the conversion of PA into CDP-diacylglycerol. Fifth, CDP-diacylglycerol--glycerol-3-phosphate 3-phosphatidyltransferase synthesizes phosphatidylglycerophosphate (PGP). Sixth, phosphatidylglycerophosphatase and protein-tyrosine phosphatase dephosphorylates PGP to form phosphatidylglycerol (PG). Last, cardiolipin synthase catalyzes the synthesis of cardiolipin by transferring a phosphatidyl group from a second CDP-diacylglycerol to PG. It requires a divalent metal cation cofactor.

## Proteins
Glycerol-3-phosphate dehydrogenase [NAD(+)], cytoplasmic (GPD1, P21695); 1-Acyl-sn-glycerol-3-phosphate acyltransferase epsilon (AGPAT5, Q9NUQ2); Phosphatidate cytidylyltransferase 2 (CDS2, O95674); CDP-diacylglycerol--glycerol-3-phosphate 3-phosphatidyltransferase, mitochondrial (PGS1, Q32NB8); Phosphatidylglycerophosphatase and protein-tyrosine phosphatase 1 (PTPMT1, Q8WUK0); Cardiolipin synthase (CRLS1, Q9UJA2); Glycerol-3-phosphate acyltransferase

## Genes in the diagram
GPAM

## Metabolites
CDP-DG(i-24:0/a-25:0); Coenzyme A; Cytidine monophosphate; Cytidine triphosphate; Decanoyl-CoA; Dihydroxyacetone phosphate; Glycerol 3-phosphate; Hydrogen Ion; LysoPA(10:0/0:0); NAD; NADH; PG(16:0/16:0); Phosphate; Pyrophosphate; Undecanoyl-CoA; Water

## Reactions among these elements
1. Dihydroxyacetone phosphate + NADH => Glycerol 3-phosphate + NAD; catalyst: Glycerol-3-phosphate dehydrogenase [NAD(+)], cytoplasmic (GPD1)
2. Decanoyl-CoA + Glycerol 3-phosphate => Coenzyme A + LysoPA(10:0/0:0); catalyst: Glycerol-3-phosphate acyltransferase (GPAM), glycerol-3-phosphate acyltransferase

## References
PMID 16678169, PMID 21173190, PMID 22409430, PMID 16460752, PMID 24549054, PMID 7772607, PMID 14702039, PMID 17974005